# Biosynthesis of various plant secondary metabolites - Aeromonas hydrophila pc104A
KEGG pathway ahp00999
Organism: Aeromonas hydrophila pc104A (Prokaryotes > Bacteria > other Gammaproteobacteria > Aeromonas)
Derived from the reference map by orthology, which does not show that the pathway is active here.
Class: Metabolism > Biosynthesis of other secondary metabolites

Reactions:
- L-Methionine => S-Adenosyl-L-methionine. Orthophosphate + Diphosphate + S-Adenosyl-L-methionine <=> ATP + L-Methionine + H2O (R00177, EC 2.5.1.6). Catalysed by S-adenosylmethionine synthetase: V429_17465.
- cis-beta-D-Glucosyl-2-hydroxycinnamate => cis-2-Hydroxycinnamate. cis-beta-D-Glucosyl-2-hydroxycinnamate + H2O <=> cis-2-Hydroxycinnamate + D-Glucose (R04998, EC 3.2.1.21). Catalysed by beta-glucosidase: V429_14790.
- 3-Dehydroshikimate => 3,5-Dehydroshikimate. 3-Dehydroshikimate + NADP+ <=> 3,5-Dehydroshikimate + NADPH + H+ (R12885, EC 1.1.1.25). Catalysed by shikimate dehydrogenase: V429_01415.
